Pyruvate metabolism in Streptococcus dysgalactiae subsp. equisimilis
Subsystem of 119602.564 (emmamglass/PATHGENN), a genome-scale metabolic model of Streptococcus dysgalactiae subsp. equisimilis. It holds 11 reactions and 21 genes.
The model file names no subsystems; reactions are grouped by the subsystem or pathway that their identifiers have in BiGG, VMH, KEGG or MetaCyc, so a group may be only a fragment of its pathway.
Gene identifiers with a prefix, such as vpn:A21D_03240, appear to be sequence matches in KEGG and can belong to other species.

- (R)-S-Lactoylglutathione + H2O ⇌ D-Lactate + GSH + H+ in the cytosol. Glyoxalase Ii (EC 3.1.2.6), encoded by vpn:A21D_03240 or myg:ASO20_01050 or sds:SDEG_0665 or phx:KGNDJEFE_00345.
- (R)-S-Lactoylglutathione ⇌ 2-Oxopropanal + GSH in the cytosol. (R)-S-Lactoylglutathione methylglyoxal-lyase (isomerizing) (EC 4.4.1.5), encoded by sda:GGS_0449 or palb:EJC50_20250 or aua:M673_00865 or sds:SDEG_0542.
- NAD + D-Lactate ⇌ NADH + Pyruvate + H+ in the cytosol. D-Lactate Dehydrogenase (EC 1.1.1.28), encoded by spj:MGAS2096_Spy0963.
- CoA + Pyruvate ⇌ Formate + Acetyl-CoA in the cytosol. Pyruvate Formate Lyase (EC 2.3.1.54), encoded by sds:SDEG_1897 or sda:GGS_0175.
- O2 + Phosphate + Pyruvate + H+ → Acetylphosphate + CO2 + H2O2 in the cytosol. Pyruvate:oxygen 2-oxidoreductase (phosphorylating) (EC 1.2.3.3), encoded by ppe:PEPE_0639 or sds:SDEG_1198 or lca:LSEI_1784 or lro:LOCK900_1777.
- H2O + Acetylphosphate → Phosphate + Acetate + H+ in the cytosol. Acylphosphatase (EC 3.6.1.7), encoded by sdg:SDE12394_01950.
- L-Malate + NAD ⇌ NADH + CO2 + Pyruvate in the cytosol. 'malic' enzyme (EC 1.1.1.38, 1.1.1.39), encoded by sda:GGS_0851.
- NTP + Pyruvate ⇌ NDP + Phosphoenolpyruvate + H+ in the cytosol. NTP:pyruvate O2-phosphotransferase (EC 2.7.1.40), encoded by sds:SDEG_1094.
- H2O + CO2 + Phosphoenolpyruvate ⇌ Phosphate + Oxaloacetate + H+ in the cytosol. Phosphoenolpyruvate Carboxylase (EC 4.1.1.31), encoded by sds:SDEG_0621.
- Oxaloacetate + H+ → CO2 + Pyruvate in the cytosol. Oxaloacetate Carboxy-Lyase (Pyruvate-Forming) (EC 1.1.1.38, 1.1.1.40, 4.1.1.112), encoded by spk:MGAS9429_Spy1011.
- ATP + Phosphate + Pyruvate → PPi + AMP + Phosphoenolpyruvate + 2 H+ in the cytosol. Ppdk (EC 2.7.9.1), encoded by sds:SDEG_1840.

Genes: sds:SDEG_1897, sda:GGS_0175, vpn:A21D_03240, myg:ASO20_01050, sds:SDEG_0665, phx:KGNDJEFE_00345, sda:GGS_0449, palb:EJC50_20250, aua:M673_00865, sds:SDEG_0542, spk:MGAS9429_Spy1011, ppe:PEPE_0639, sds:SDEG_1198, lca:LSEI_1784, lro:LOCK900_1777, sdg:SDE12394_01950, sds:SDEG_0621, sda:GGS_0851, sds:SDEG_1094, spj:MGAS2096_Spy0963, sds:SDEG_1840